One subsystem of Path2Models BMID000000140550, a genome-scale metabolic model of Sphingomonas wittichii (strain RW1 / DSM 6014 / JCM 10273): 35 reactions and 143 genes.
The model assigns no subsystems; reactions are grouped by the KEGG pathway of their KEGG reaction, so a group may be only a fragment of its pathway. Arrows are two-way because the pipeline did not curate directions.

1. Succinate:CoA ligase (ADP-forming), EC 6.2.1.4, 6.2.1.5
   ADP + phosphate + succinyl-CoA(5-) <-> CoA + succinate(2-) + ATP  (intracellular)
   Genes: Swit_1299 or Swit_3197
   KEGG R00405

2. Succinate:(acceptor) oxidoreductase, EC 1.3.5.1, 1.3.99.1
   H(+) + succinate(2-) + FAD <-> H(+) + FADH2 + fumarate(2-)  (intracellular)
   Genes: Swit_1037 or Swit_1304 or Swit_1310 or Swit_1311 or Swit_1312
   KEGG R00408

3. (S)-malate hydro-lyase (fumarate-forming), EC 4.2.1.2
   H2O + fumarate(2-) <-> (S)-malate  (intracellular)
   Genes: Swit_2715 or Swit_4672 or MetaCyc_GHZK_2749_MONOMER or MetaCyc_GHZK_4724_MONOMER
   KEGG R01082

4. (S)-malate:NAD+ oxidoreductase, EC 1.1.1.299, 1.1.1.37, 1.1.1.38
   H(+) + NADH(2-) + oxaloacetate <-> NAD(+) + (S)-malate  (intracellular)
   Genes: Swit_1300 or MetaCyc_GHZK_1318_MONOMER
   KEGG R00342

5. succinyl-CoA:malate CoA-transferase, EC 2.8.3.-
   succinyl-CoA(5-) + (S)-malate <-> (S)-malyl-CoA + succinate(2-)  (intracellular)
   Genes: Swit_1299 or Swit_3197
   KEGG R00406

6. (S)-3-Hydroxybutanoyl-CoA:NAD+ oxidoreductase, EC 1.1.1.157, 1.1.1.211, 1.1.1.35
   H(+) + NADH(2-) + acetoacetyl-CoA(4-) <-> (S)-3-hydroxybutanoyl-CoA(4-) + NAD(+)  (intracellular)
   Genes: Swit_0322 or Swit_0828 or Swit_3796 or Swit_0735 or Swit_0750 or Swit_2898 or Swit_5055
   KEGG R01975

7. (S)-3-Hydroxybutanoyl-CoA hydro-lyase, EC 4.2.1.-, 4.2.1.116, 4.2.1.17, 4.2.1.55
   H2O + crotonoyl-CoA(4-) <-> (S)-3-hydroxybutanoyl-CoA(4-)  (intracellular)
   Genes: Swit_0290 or Swit_0341 or Swit_0385 or Swit_0648 or Swit_0649 or Swit_1014 or Swit_2032 or Swit_2067 or Swit_3627 or MetaCyc_GHZK_373_MONOMER or MetaCyc_GHZK_390_MONOMER or MetaCyc_GHZK_661_MONOMER or MetaCyc_GHZK_761_MONOMER or MetaCyc_GHZK_771_MONOMER or MetaCyc_GHZK_1025_MONOMER or MetaCyc_GHZK_1029_MONOMER or MetaCyc_GHZK_1033_MONOMER or MetaCyc_GHZK_1732_MONOMER or MetaCyc_GHZK_1794_MONOMER or MetaCyc_GHZK_1852_MONOMER or MetaCyc_GHZK_1861_MONOMER or MetaCyc_GHZK_2012_MONOMER or MetaCyc_GHZK_2020_MONOMER or MetaCyc_GHZK_2302_MONOMER or MetaCyc_GHZK_3645_MONOMER or MetaCyc_GHZK_3672_MONOMER
   KEGG R03026

8. 5-methyltetrahydrofolate:NAD+ oxidoreductase, EC 1.5.1.20
   H(+) + NADH(2-) + (6R)-5,10-methylenetetrahydrofolate <-> 5-methyltetrahydrofolate(2-) + NAD(+)  (intracellular)
   Genes: Swit_2401 or MetaCyc_GHZK_2424_MONOMER
   KEGG R07168

9. isocitrate hydro-lyase (cis-aconitate-forming), EC 4.2.1.3
   H2O + cis-aconitate(3-) <-> isocitrate(3-)  (intracellular)
   Genes: Swit_2731 or Swit_2732 or Swit_4787
   KEGG R01900

10. Isocitrate:NADP+ oxidoreductase (decarboxylating), EC 1.1.1.42
   CO(2) + 2-oxoglutarate + NADPH <-> NADP(+) + isocitrate(3-)  (intracellular)
   Genes: Swit_0457
   KEGG R00267

11. 3-hydroxypropionate:NADP+ oxidoreductase, EC 1.1.1.-, 1.1.1.298
   H(+) + 3-oxopropanoate + NADPH <-> NADP(+) + 3-hydroxypropanoate  (intracellular)
   Genes: Swit_2381
   KEGG R09289

12. 3-oxopropanoate:NADP+ oxidoreductase (CoA-malonylating), EC 1.2.1.-, 1.2.1.18, 1.2.1.75
   H(+) + malonyl-CoA(5-) + NADPH <-> CoA + 3-oxopropanoate + NADP(+)  (intracellular)
   Genes: Swit_0652 or Swit_4138 or Swit_5017
   KEGG R00740

13. 5,10-methylenetetrahydrofolate:NADP+ oxidoreductase, EC 1.5.1.5
   (6R)-5,10-methylenetetrahydrofolate + NADP(+) <-> (6R)-5,10-methenyltetrahydrofolate + NADPH  (intracellular)
   Genes: Swit_0940 or Swit_2872 or MetaCyc_GHZK_2906_MONOMER
   KEGG R01220

14. 5,10-Methenyltetrahydrofolate 5-hydrolase (decyclizing), EC 3.5.4.9, 6.3.4.3
   H2O + (6R)-5,10-methenyltetrahydrofolate <-> H(+) + 10-formyltetrahydrofolate(2-)  (intracellular)
   Genes: Swit_0940 or Swit_2872 or MetaCyc_GHZK_955_MONOMER or MetaCyc_GHZK_2086_MONOMER or MetaCyc_GHZK_2906_MONOMER
   KEGG R01655

15. Formate:tetrahydrofolate ligase (ADP-forming), EC 3.5.4.9, 6.3.4.3
   ATP + formate + (6S)-5,6,7,8-tetrahydrofolate <-> 10-formyltetrahydrofolate(2-) + ADP + phosphate  (intracellular)
   Genes: Swit_0033 or Swit_0447 or Swit_4380 or MetaCyc_GHZK_2906_MONOMER
   KEGG R00943

16. formate:NADP+ oxidoreductase, EC 1.2.1.2, 1.2.1.43
   formate + NADP(+) <-> CO(2) + NADPH  (intracellular)
   Genes: Swit_1472 or Swit_1473 or Swit_1475 or MetaCyc_GHZK_1493_MONOMER
   KEGG R00134

17. 2-oxoglutarate:ferredoxin oxidoreductase (decarboxylating), EC 1.2.7.3
   2 H(+) + CO(2) + 2 reduced ferredoxin + succinyl-CoA(5-) <-> CoA + 2 oxidized ferredoxin + 2-oxoglutarate  (intracellular)
   Genes: Swit_3236 or Swit_3237 or Swit_0761 or Swit_0779 or Swit_1296 or Swit_1297 or Swit_1298 or Swit_1365 or Swit_5151
   KEGG R01197

18. carbon-monoxide,water:ferredoxin oxidoreductase, EC 1.2.7.4
   CO(2) + reduced ferredoxin <-> oxidized ferredoxin + H2O + carbon monoxide(1+)  (intracellular)
   Genes: Swit_0498 or Swit_0499 or Swit_0834 or Swit_0842
   KEGG R07157

19. pyruvate:ferredoxin 2-oxidoreductase (CoA-acetylating), EC 1.2.7.-, 1.2.7.1
   H(+) + CO(2) + reduced ferredoxin + acetyl-CoA(4-) <-> CoA + oxidized ferredoxin + pyruvate  (intracellular)
   Genes: Swit_0346 or Swit_0347 or Swit_0667 or Swit_0668 or Swit_0779 or Swit_0839 or Swit_0840 or Swit_1038 or Swit_1039 or Swit_1040 or Swit_1056 or Swit_1057 or Swit_1166 or Swit_1224 or Swit_1225 or Swit_1296 or Swit_1365 or Swit_1367 or Swit_2268 or Swit_2269 or Swit_2270 or Swit_5151 or Swit_5152 or Swit_5153 or Swit_5154
   KEGG R01196

20. ATP:pyruvate,phosphate phosphotransferase, EC 2.7.9.1
   pyruvate + ATP + phosphate <-> H(+) + diphosphate(3-) + AMP + phosphoenolpyruvate  (intracellular)
   Genes: Swit_4859 or MetaCyc_GHZK_4914_MONOMER or MetaCyc_GHZK_5265_MONOMER
   KEGG R00206

21. phosphate:oxaloacetate carboxy-lyase (adding phosphate;phosphoenolpyruvate-forming), EC 4.1.1.31
   H(+) + oxaloacetate + phosphate <-> CO(2) + H2O + phosphoenolpyruvate  (intracellular)
   Genes: Swit_3135 or Swit_0403 or Swit_5171 or Swit_5391
   KEGG R00345

22. ATP:pyruvate,water phosphotransferase, EC 2.7.9.2
   H2O + pyruvate + ATP <-> 2 H(+) + AMP + phosphoenolpyruvate + phosphate  (intracellular)
   Genes: Swit_3121
   KEGG R00199

23. Acetate:CoA ligase (AMP-forming), EC 6.2.1.1
   diphosphate(3-) + AMP + acetyl-CoA(4-) <-> CoA + acetate + ATP  (intracellular)
   Genes: Swit_0669 or Swit_0688 or Swit_3479 or MetaCyc_GHZK_701_MONOMER or MetaCyc_GHZK_3518_MONOMER
   KEGG R00235

24. ATP:acetate phosphotransferase, EC 2.7.2.1, 2.7.2.15
   acetyl phosphate(2-) + ADP <-> acetate + ATP  (intracellular)
   Genes: MetaCyc_GHZK_4429_MONOMER
   KEGG R00315

25. Pyruvate:carbon-dioxide ligase (ADP-forming), EC 6.4.1.1
   pyruvate + ATP + bicarbonate <-> H(+) + oxaloacetate + ADP + phosphate  (intracellular)
   Genes: MetaCyc_GHZK_4750_MONOMER
   KEGG R00344

26. acetyl-CoA:oxaloacetate C-acetyltransferase [(pro-S)-carboxymethyl-forming, ADP-phosphorylating], EC 2.3.3.8, 4.1.3.6
   CoA + citrate + ATP <-> acetyl-CoA(4-) + oxaloacetate + ADP + phosphate  (intracellular)
   Genes: Swit_3212 or Swit_2975 or Swit_3238
   KEGG R00352

27. Acetyl-CoA:acetyl-CoA C-acetyltransferase, EC 2.3.1.16, 2.3.1.9
   CoA + acetoacetyl-CoA(4-) <-> 2 acetyl-CoA(4-)  (intracellular)
   Genes: Swit_0345 or Swit_0632 or Swit_0752 or Swit_1006 or Swit_1771 or Swit_1855 or Swit_2893 or Swit_3602 or Swit_3630 or Swit_3636 or Swit_5309
   KEGG R00238

28. Acetyl-CoA:carbon-dioxide ligase (ADP-forming), EC 6.4.1.2
   H(+) + malonyl-CoA(5-) + ADP + phosphate <-> acetyl-CoA(4-) + ATP + bicarbonate  (intracellular)
   Genes: Swit_0618 or Swit_2728 or Swit_4698 or Swit_4699
   KEGG R00742

29. Propanoyl-CoA:carbon-dioxide ligase (ADP-forming), EC 6.4.1.3
   H(+) + (S)-methylmalonyl-CoA(5-) + ADP + phosphate <-> ATP + bicarbonate + propionyl-CoA(4-)  (intracellular)
   Genes: Swit_2889 or Swit_2894
   KEGG R01859

30. acetyl-CoA:phosphate acetyltransferase, EC 2.3.1.8
   CoA + acetyl phosphate(2-) <-> acetyl-CoA(4-) + phosphate  (intracellular)
   KEGG R00230

31. (3S)-citryl-CoA oxaloacetate-lyase (acetyl-CoA-forming), EC 4.1.3.34
   acetyl-CoA(4-) + oxaloacetate <-> (3S)-citryl-CoA(6-)  (intracellular)
   Genes: MetaCyc_GHZK_3009_MONOMER
   KEGG R00354

32. citrate hydro-lyase (cis-aconitate-forming), EC 4.2.1.3, 4.2.1.4
   H2O + cis-aconitate(3-) <-> citrate  (intracellular)
   Genes: Swit_2731 or Swit_2732 or Swit_4787 or MetaCyc_GHZK_2765_MONOMER or MetaCyc_GHZK_2766_MONOMER or MetaCyc_GHZK_4842_MONOMER
   KEGG R01325

33. (R)-Methylmalonyl-CoA CoA-carbonylmutase, EC 5.4.99.2
   succinyl-CoA(5-) <-> (R)-methylmalonyl-CoA(5-)  (intracellular)
   Genes: Swit_2891
   KEGG R00833

34. Methylmalonyl-CoA epimerase, EC 5.1.99.1
   (R)-methylmalonyl-CoA(5-) <-> (S)-methylmalonyl-CoA(5-)  (intracellular)
   Genes: Swit_2892
   KEGG R02765

35. 3-Hydroxypropionyl-CoA hydro-lyase, EC 4.2.1.116, 4.2.1.17
   H2O + acryloyl-CoA(4-) <-> 3-hydroxypropanoyl-CoA(4-)  (intracellular)
   Genes: Swit_0290 or Swit_0341 or Swit_0385 or Swit_0648 or Swit_0649 or Swit_1014 or Swit_2032 or Swit_2067 or Swit_3627
   KEGG R03045

Subsystem: Carbon fixation pathways in prokaryotes